# Biosynthesis of cofactors - Roseovarius faecimaris
KEGG pathway rom01240
Organism: Roseovarius faecimaris (Prokaryotes > Bacteria > Alphaproteobacteria > Roseovarius)
Projected from a reference pathway through KEGG orthologs, so not all of it need apply to this organism.
Class: Pathway map

## Cobalamin biosynthesis, cobyrinate a,c-diamide => cobalamin (module M00122, complete in this genome)
1) Cob(II)yrinate a,c diamide => Adenosyl cobyrinate a,c diamide. 2 ATP + 2 Cob(II)yrinate a,c diamide + [Reduced NADPH---hemoprotein reductase] <=> 2 Triphosphate + 2 Adenosyl cobyrinate a,c diamide + [Oxidized NADPH---hemoprotein reductase] (R12184, EC 2.5.1.17). Catalysed by cob(I)alamin adenosyltransferase: EI983_13985; cob(I)alamin adenosyltransferase: cobO (EI983_14490).
2) Adenosyl cobyrinate a,c diamide => Adenosyl cobyrinate hexaamide. Adenosyl cobyrinate a,c diamide + 4 L-Glutamine + 4 ATP + 4 H2O <=> Adenosyl cobyrinate hexaamide + 4 L-Glutamate + 4 Orthophosphate + 4 ADP (R05225, EC 6.3.5.10). Catalysed by adenosylcobyric acid synthase: EI983_13330.
3) Adenosyl cobyrinate hexaamide => Adenosyl cobinamide. ATP + Adenosyl cobyrinate hexaamide + (R)-1-Aminopropan-2-ol <=> ADP + Orthophosphate + Adenosyl cobinamide (R07302, EC 6.3.1.10). Catalysed by adenosylcobinamide-phosphate synthase: EI983_14610.
4) Adenosyl cobinamide => Adenosyl cobinamide phosphate. Adenosyl cobinamide + ATP <=> Adenosyl cobinamide phosphate + ADP (R05221, EC 2.7.1.156). Catalysed by adenosylcobinamide kinase / adenosylcobinamide-phosphate guanylyltransferase: EI983_03215. Alternatively: Adenosyl cobinamide + GTP <=> Adenosyl cobinamide phosphate + GDP (R06558, EC 2.7.1.156). Catalysed by adenosylcobinamide kinase / adenosylcobinamide-phosphate guanylyltransferase: EI983_03215.
Alternative to steps 3-4: Adenosyl cobyrinate hexaamide => Adenosyl cobinamide phosphate. Adenosyl cobyrinate hexaamide + D-1-Aminopropan-2-ol O-phosphate + ATP <=> Adenosyl cobinamide phosphate + ADP + Orthophosphate (R06529, EC 6.3.1.10). Catalysed by adenosylcobinamide-phosphate synthase: EI983_14610.
5) Adenosyl cobinamide phosphate => Adenosine-GDP-cobinamide. Adenosyl cobinamide phosphate + GTP <=> Adenosine-GDP-cobinamide + Diphosphate (R05222, EC 2.7.7.62). Catalysed by adenosylcobinamide kinase / adenosylcobinamide-phosphate guanylyltransferase: EI983_03215.
6) New starting compound: Dimethylbenzimidazole => N1-(5-Phospho-alpha-D-ribosyl)-5,6-dimethylbenzimidazole. Nicotinate D-ribonucleotide + Dimethylbenzimidazole <=> Nicotinate + N1-(5-Phospho-alpha-D-ribosyl)-5,6-dimethylbenzimidazole + H+ (R04148, EC 2.4.2.21). Catalysed by nicotinate-nucleotide--dimethylbenzimidazole phosphoribosyltransferase: cobT (EI983_12115).
7) N1-(5-Phospho-alpha-D-ribosyl)-5,6-dimethylbenzimidazole => alpha-Ribazole. N1-(5-Phospho-alpha-D-ribosyl)-5,6-dimethylbenzimidazole + H2O <=> alpha-Ribazole + Orthophosphate (R04594, EC 3.1.3.73). Catalysed by alpha-ribazole phosphatase: EI983_03210.
8) Adenosine-GDP-cobinamide + alpha-Ribazole => Cobamide coenzyme. Cobamide coenzyme + GMP <=> Adenosine-GDP-cobinamide + alpha-Ribazole (R05223, EC 2.7.8.26). Catalysed by adenosylcobinamide-GDP ribazoletransferase: cobS (EI983_12120).

## Pyrimidine ribonucleotide biosynthesis, UMP => UDP/UTP,CDP/CTP (module M00052, complete in this genome)
1) UMP <=> UDP. ATP + UMP <=> ADP + UDP (R00158, EC 2.7.4.22). Catalysed by uridylate kinase: EI983_09960.
2) UDP <=> UTP. ATP + UDP <=> ADP + UTP (R00156, EC 2.7.4.6). Catalysed by nucleoside-diphosphate kinase: EI983_08160.
3) UTP => CTP. ATP + UTP + Ammonia <=> ADP + Orthophosphate + CTP (R00571, EC 6.3.4.2). Catalysed by CTP synthase: EI983_06065. Alternatively: ATP + UTP + L-Glutamine + H2O <=> ADP + Orthophosphate + CTP + L-Glutamate (R00573, EC 6.3.4.2). Catalysed by CTP synthase: EI983_06065.
4) CTP <=> CDP. ATP + CDP <=> ADP + CTP (R00570, EC 2.7.4.6). Catalysed by nucleoside-diphosphate kinase: EI983_08160.

## Coenzyme A biosynthesis, pantothenate => CoA (module M00120, complete in this genome)
1) Pantothenate => D-4'-Phosphopantothenate. ATP + Pantothenate <=> ADP + D-4'-Phosphopantothenate (R03018, EC 2.7.1.33). Catalysed by type III pantothenate kinase: EI983_06900.
2) D-4'-Phosphopantothenate => (R)-4'-Phosphopantothenoyl-L-cysteine. CTP + D-4'-Phosphopantothenate + L-Cysteine <=> CMP + Diphosphate + (R)-4'-Phosphopantothenoyl-L-cysteine (R04231, EC 6.3.2.5). Catalysed by phosphopantothenoylcysteine decarboxylase / phosphopantothenate---cysteine ligase: coaBC (EI983_03230).
3) (R)-4'-Phosphopantothenoyl-L-cysteine => Pantetheine 4'-phosphate. (R)-4'-Phosphopantothenoyl-L-cysteine <=> Pantetheine 4'-phosphate + CO2 (R03269, EC 4.1.1.36). Catalysed by phosphopantothenoylcysteine decarboxylase / phosphopantothenate---cysteine ligase: coaBC.
4) Pantetheine 4'-phosphate => Dephospho-CoA. ATP + Pantetheine 4'-phosphate <=> Diphosphate + Dephospho-CoA (R03035, EC 2.7.7.3). Catalysed by pantetheine-phosphate adenylyltransferase: EI983_10600.
5) Dephospho-CoA => CoA. ATP + Dephospho-CoA <=> ADP + CoA (R00130, EC 2.7.1.24). Catalysed by dephospho-CoA kinase: EI983_18530.

## Molybdenum cofactor biosynthesis, GTP => molybdenum cofactor (module M00880, complete in this genome)
1) GTP => (8S)-3',8-Cyclo-7,8-dihydroguanosine 5'-triphosphate. GTP + S-Adenosyl-L-methionine + Reduced acceptor <=> (8S)-3',8-Cyclo-7,8-dihydroguanosine 5'-triphosphate + 5'-Deoxyadenosine + L-Methionine + Acceptor (R09394, EC 4.1.99.22). Catalysed by GTP 3',8-cyclase: moaA (EI983_06655).
2) (8S)-3',8-Cyclo-7,8-dihydroguanosine 5'-triphosphate => Precursor Z. (8S)-3',8-Cyclo-7,8-dihydroguanosine 5'-triphosphate + H2O <=> Precursor Z + Diphosphate (R11372, EC 4.6.1.17). Catalysed by cyclic pyranopterin monophosphate synthase: moaC (EI983_07315).
3) Precursor Z => Molybdopterin. Precursor Z + 2 Thiocarboxy-[sulfur-carrier protein] <=> Molybdopterin + 2 Sulfur-carrier protein (R09395, EC 2.8.1.12). Catalysed by molybdopterin synthase catalytic subunit: EI983_16575.
4) Molybdopterin => Adenylated molybdopterin. ATP + Molybdopterin <=> Diphosphate + Adenylated molybdopterin (R09726, EC 2.7.7.75). Catalysed by molybdopterin adenylyltransferase: moaB (EI983_02315).
5) Adenylated molybdopterin => Molybdoenzyme molybdenum cofactor. Adenylated molybdopterin + Molybdate <=> Molybdoenzyme molybdenum cofactor + AMP + H2O (R09735, EC 2.10.1.1). Catalysed by molybdopterin molybdotransferase: EI983_00960, EI983_07310.

## Adenine ribonucleotide biosynthesis, IMP => ADP,ATP (module M00049, complete in this genome)
1) IMP => N6-(1,2-Dicarboxyethyl)-AMP. GTP + IMP + L-Aspartate <=> GDP + Orthophosphate + N6-(1,2-Dicarboxyethyl)-AMP (R01135, EC 6.3.4.4). Catalysed by adenylosuccinate synthase: EI983_06050.
2) N6-(1,2-Dicarboxyethyl)-AMP => AMP. N6-(1,2-Dicarboxyethyl)-AMP <=> Fumarate + AMP (R01083, EC 4.3.2.2). Catalysed by adenylosuccinate lyase: EI983_09550.
3) AMP => ADP. ATP + AMP <=> 2 ADP (R00127, EC 2.7.4.3). Catalysed by adenylate kinase: EI983_04940, EI983_17105.
4) ADP => ATP. ATP + NDP <=> ADP + Nucleoside triphosphate (R00331, EC 2.7.4.6). Catalysed by nucleoside-diphosphate kinase: EI983_08160.

## C1-unit interconversion, prokaryotes (module M00140, complete in this genome)
1) Tetrahydrofolate => 5,10-Methylenetetrahydrofolate. 5,10-Methylenetetrahydrofolate + Glycine + H2O <=> Tetrahydrofolate + L-Serine (R00945, EC 2.1.2.1). Catalysed by glycine hydroxymethyltransferase: EI983_12280, EI983_13115.
2) 5,10-Methylenetetrahydrofolate <=> 5,10-Methenyltetrahydrofolate. 5,10-Methylenetetrahydrofolate + NADP+ <=> 5,10-Methenyltetrahydrofolate + NADPH (R01220, EC 1.5.1.5). Catalysed by methylenetetrahydrofolate dehydrogenase (NADP+) / methenyltetrahydrofolate cyclohydrolase: folD (EI983_04230).
3) 5,10-Methenyltetrahydrofolate <=> 10-Formyltetrahydrofolate. 5,10-Methenyltetrahydrofolate + H2O <=> 10-Formyltetrahydrofolate + H+ (R01655, EC 3.5.4.9). Catalysed by methylenetetrahydrofolate dehydrogenase (NADP+) / methenyltetrahydrofolate cyclohydrolase: folD.
4) 10-Formyltetrahydrofolate => Tetrahydrofolate. Tetrahydrofolate + Formate + ATP <=> ADP + Orthophosphate + 10-Formyltetrahydrofolate (R00943, EC 6.3.4.3). Catalysed by formate--tetrahydrofolate ligase: EI983_04225.

## Lipoic acid biosynthesis, plants and bacteria, octanoyl-ACP => dihydrolipoyl-E2/H (module M00881, complete in this genome)
1) Octanoyl-[acp] => [Lipoyl-carrier protein E2]-N6-octanoyl-L-lysine. Octanoyl-[acp] + Lipoyl-carrier protein E2 <=> [Lipoyl-carrier protein E2]-N6-octanoyl-L-lysine + Acyl-carrier protein (R12427, EC 2.3.1.181). Catalysed by lipoyl(octanoyl) transferase: lipB (EI983_05365).
2) [Lipoyl-carrier protein E2]-N6-octanoyl-L-lysine => Enzyme N6-(dihydrolipoyl)lysine. [Lipoyl-carrier protein E2]-N6-octanoyl-L-lysine + [Fe-S] cluster scaffold protein carrying a [4Fe-4S]2+ cluster + 2 S-Adenosyl-L-methionine + 2 Reduced [2Fe-2S] ferredoxin + 8 H+ <=> Enzyme N6-(dihydrolipoyl)lysine + [Fe-S] cluster scaffold protein + 2 Hydrogen sulfide + 4 Fe2+ + 2 L-Methionine + 2 5'-Deoxyadenosine + 2 Oxidized [2Fe-2S] ferredoxin (R12423, EC 2.8.1.8). Catalysed by lipoyl synthase: lipA (EI983_07625).
3) From the substrate of step 1: Octanoyl-[acp] => [Glycine cleavage system H]-N6-octanoyl-L-lysine. Octanoyl-[acp] + Glycine cleavage system H <=> [Glycine cleavage system H]-N6-octanoyl-L-lysine + Acyl-carrier protein (R12428, EC 2.3.1.181). Catalysed by lipoyl(octanoyl) transferase: lipB.
4) [Glycine cleavage system H]-N6-octanoyl-L-lysine => Dihydrolipoylprotein. [Glycine cleavage system H]-N6-octanoyl-L-lysine + [Fe-S] cluster scaffold protein carrying a [4Fe-4S]2+ cluster + 2 S-Adenosyl-L-methionine + 2 Reduced [2Fe-2S] ferredoxin + 8 H+ <=> Dihydrolipoylprotein + [Fe-S] cluster scaffold protein + 2 Hydrogen sulfide + 4 Fe2+ + 2 L-Methionine + 2 5'-Deoxyadenosine + 2 Oxidized [2Fe-2S] ferredoxin (R12424, EC 2.8.1.8). Catalysed by lipoyl synthase: lipA.

## Glutathione biosynthesis, glutamate => glutathione (module M00118, complete in this genome)
1) L-Glutamate => gamma-L-Glutamyl-L-cysteine. ATP + L-Glutamate + L-Cysteine <=> ADP + Orthophosphate + gamma-L-Glutamyl-L-cysteine (R00894, EC 6.3.2.2). Catalysed by glutamate---cysteine ligase: EI983_02365.
2) gamma-L-Glutamyl-L-cysteine => Glutathione. ATP + gamma-L-Glutamyl-L-cysteine + Glycine <=> ADP + Orthophosphate + Glutathione (R00497, EC 6.3.2.3). Catalysed by glutathione synthase: EI983_03105.

## Heme biosynthesis, plants and bacteria, glutamate => heme (module M00121, partly present)
1) L-Glutamate => L-Glutamyl-tRNA(Glu). tRNA(Glu) + L-Glutamate + ATP <=> L-Glutamyl-tRNA(Glu) + Diphosphate + AMP (R05578, EC 6.1.1.17). Catalysed by glutamyl-tRNA synthetase: EI983_07295, EI983_13635.
2) L-Glutamyl-tRNA(Glu) => (S)-4-Amino-5-oxopentanoate. Reaction R04109. No gene is listed for this step.
3) (S)-4-Amino-5-oxopentanoate => 5-Aminolevulinate. 5-Aminolevulinate <=> (S)-4-Amino-5-oxopentanoate (R02272, EC 5.4.3.8). Catalysed by glutamate-1-semialdehyde 2,1-aminomutase: EI983_11290.
4) 5-Aminolevulinate => Porphobilinogen. 2 5-Aminolevulinate <=> Porphobilinogen + 2 H2O (R00036, EC 4.2.1.24). Catalysed by porphobilinogen synthase: hemB (EI983_09615).
5) Porphobilinogen => Hydroxymethylbilane. 4 Porphobilinogen + H2O <=> Hydroxymethylbilane + 4 Ammonia (R00084, EC 2.5.1.61). Catalysed by hydroxymethylbilane synthase: EI983_01755.
6) Hydroxymethylbilane => Uroporphyrinogen III. Hydroxymethylbilane <=> Uroporphyrinogen III + H2O (R03165, EC 4.2.1.75). Catalysed by uroporphyrinogen-III synthase: EI983_18685.
7) Uroporphyrinogen III => Coproporphyrinogen III. Uroporphyrinogen III <=> Coproporphyrinogen III + 4 CO2 (R03197, EC 4.1.1.37). Catalysed by uroporphyrinogen decarboxylase: EI983_01750.
8) Coproporphyrinogen III => Protoporphyrinogen IX. Coproporphyrinogen III + Oxygen <=> Protoporphyrinogen IX + 2 CO2 + 2 H2O (R03220, EC 1.3.3.3). Catalysed by coproporphyrinogen III oxidase: EI983_09580. Alternatively: Coproporphyrinogen III + 2 S-Adenosyl-L-methionine <=> Protoporphyrinogen IX + 2 CO2 + 2 L-Methionine + 2 5'-Deoxyadenosine (R06895, EC 1.3.98.3). Catalysed by oxygen-independent coproporphyrinogen III oxidase: hemN (EI983_14840).
9) Protoporphyrinogen IX => Protoporphyrin. Protoporphyrinogen IX + 3 Quinone <=> Protoporphyrin + 3 Hydroquinone (R09489, EC 1.3.5.3). Catalysed by menaquinone-dependent protoporphyrinogen oxidase: EI983_00820. Alternatively: Protoporphyrinogen IX + 3 Acceptor <=> Protoporphyrin + 3 Reduced acceptor (R12605, EC 1.3.99.-). Catalysed by protoporphyrinogen IX oxidase: hemJ (EI983_18515).
10) Protoporphyrin => Heme. Protoporphyrin + Fe2+ <=> Heme + 2 H+ (R00310, EC 4.98.1.1). Catalysed by protoporphyrin/coproporphyrin ferrochelatase: EI983_18340.

## Riboflavin biosynthesis, plants and bacteria, GTP => riboflavin/FMN/FAD (module M00125, partly present)
1) GTP => 2,5-Diamino-6-(5-phospho-D-ribosylamino)pyrimidin-4(3H)-one. GTP + 4 H2O <=> Formate + 2,5-Diamino-6-(5-phospho-D-ribosylamino)pyrimidin-4(3H)-one + 2 Orthophosphate (R00425, EC 3.5.4.25). Catalysed by GTP cyclohydrolase II: ribA (EI983_02070); 3,4-dihydroxy 2-butanone 4-phosphate synthase / GTP cyclohydrolase II: ribB (EI983_12270).
2) 2,5-Diamino-6-(5-phospho-D-ribosylamino)pyrimidin-4(3H)-one => 5-Amino-6-(5'-phosphoribosylamino)uracil. 2,5-Diamino-6-(5-phospho-D-ribosylamino)pyrimidin-4(3H)-one + H2O <=> 5-Amino-6-(5'-phosphoribosylamino)uracil + Ammonia (R03459, EC 3.5.4.26). Catalysed by diaminohydroxyphosphoribosylaminopyrimidine deaminase / 5-amino-6-(5-phosphoribosylamino)uracil reductase: ribD (EI983_12425).
3) 5-Amino-6-(5'-phosphoribosylamino)uracil => 5-Amino-6-(5'-phospho-D-ribitylamino)uracil. 5-Amino-6-(5'-phospho-D-ribitylamino)uracil + NADP+ <=> 5-Amino-6-(5'-phosphoribosylamino)uracil + NADPH + H+ (R03458, EC 1.1.1.193). Catalysed by diaminohydroxyphosphoribosylaminopyrimidine deaminase / 5-amino-6-(5-phosphoribosylamino)uracil reductase: ribD.
4) 5-Amino-6-(5'-phospho-D-ribitylamino)uracil => 5-Amino-6-(1-D-ribitylamino)uracil. Reaction R07280. No gene is listed for this step.
5) New starting compound: D-Ribulose 5-phosphate => L-3,4-Dihydroxybutan-2-one 4-phosphate. D-Ribulose 5-phosphate <=> L-3,4-Dihydroxybutan-2-one 4-phosphate + Formate (R07281, EC 4.1.99.12). Catalysed by 3,4-dihydroxy 2-butanone 4-phosphate synthase / GTP cyclohydrolase II: ribB.
6) 5-Amino-6-(1-D-ribitylamino)uracil + L-3,4-Dihydroxybutan-2-one 4-phosphate => 6,7-Dimethyl-8-(D-ribityl)lumazine. 5-Amino-6-(1-D-ribitylamino)uracil + L-3,4-Dihydroxybutan-2-one 4-phosphate <=> 6,7-Dimethyl-8-(D-ribityl)lumazine + 2 H2O + Orthophosphate (R04457, EC 2.5.1.78). Catalysed by 6,7-dimethyl-8-ribityllumazine synthase: EI983_12265, EI983_17575.
7) 6,7-Dimethyl-8-(D-ribityl)lumazine => Riboflavin. 2 6,7-Dimethyl-8-(D-ribityl)lumazine <=> Riboflavin + 5-Amino-6-(1-D-ribitylamino)uracil (R00066, EC 2.5.1.9). Catalysed by riboflavin synthase: EI983_12405.
8) Riboflavin => FMN. ATP + Riboflavin <=> ADP + FMN (R00549, EC 2.7.1.26). Catalysed by riboflavin kinase / FMN adenylyltransferase: EI983_03515.
9) FMN => FAD. ATP + FMN <=> Diphosphate + FAD (R00161, EC 2.7.7.2). Catalysed by riboflavin kinase / FMN adenylyltransferase: EI983_03515.

## Pimeloyl-ACP biosynthesis, BioC-BioH pathway, malonyl-ACP => pimeloyl-ACP (module M00572, partly present)
1) Malonyl-[acyl-carrier protein] => Malonyl-[acp] methyl ester. Reaction R09543. No gene is listed for this step.
2) Malonyl-[acp] methyl ester => 3-Ketoglutaryl-[acp] methyl ester. Malonyl-[acp] methyl ester + Malonyl-[acyl-carrier protein] <=> 3-Ketoglutaryl-[acp] methyl ester + CO2 + Acyl-carrier protein (R10115, EC 2.3.1.179, 2.3.1.41). Catalysed by 3-oxoacyl-[acyl-carrier-protein] synthase I: EI983_11600; 3-oxoacyl-[acyl-carrier-protein] synthase II: fabF (EI983_10115).
3) 3-Ketoglutaryl-[acp] methyl ester => 3-Hydroxyglutaryl-[acp] methyl ester. 3-Ketoglutaryl-[acp] methyl ester + NADPH + H+ <=> 3-Hydroxyglutaryl-[acp] methyl ester + NADP+ (R10116, EC 1.1.1.100). Catalysed by 3-oxoacyl-[acyl-carrier protein] reductase: EI983_00880, EI983_06940, EI983_06970, fabG (EI983_10140), fabG (EI983_13855).
4) 3-Hydroxyglutaryl-[acp] methyl ester => Enoylglutaryl-[acp] methyl ester. 3-Hydroxyglutaryl-[acp] methyl ester <=> Enoylglutaryl-[acp] methyl ester + H2O (R10117, EC 4.2.1.59). Catalysed by 3-hydroxyacyl-[acyl-carrier-protein] dehydratase: fabZ (EI983_09920).
5) Enoylglutaryl-[acp] methyl ester => Glutaryl-[acp] methyl ester. Enoylglutaryl-[acp] methyl ester + NADPH + H+ <=> Glutaryl-[acp] methyl ester + NADP+ (R10118, EC 1.3.1.10). Catalysed by enoyl-[acyl-carrier protein] reductase I: fabI (EI983_07385), EI983_11595.
6) Glutaryl-[acp] methyl ester => 3-Ketopimeloyl-[acp] methyl ester. Glutaryl-[acp] methyl ester + Malonyl-[acyl-carrier protein] <=> 3-Ketopimeloyl-[acp] methyl ester + CO2 + Acyl-carrier protein (R10119, EC 2.3.1.179, 2.3.1.41). Catalysed by 3-oxoacyl-[acyl-carrier-protein] synthase I: EI983_11600; 3-oxoacyl-[acyl-carrier-protein] synthase II: fabF.
7) 3-Ketopimeloyl-[acp] methyl ester => 3-Hydroxypimeloyl-[acp] methyl ester. 3-Ketopimeloyl-[acp] methyl ester + NADPH + H+ <=> 3-Hydroxypimeloyl-[acp] methyl ester + NADP+ (R10120, EC 1.1.1.100). Catalysed by 3-oxoacyl-[acyl-carrier protein] reductase: EI983_00880, EI983_06940, EI983_06970, fabG.
8) 3-Hydroxypimeloyl-[acp] methyl ester => Enoylpimeloyl-[acp] methyl ester. 3-Hydroxypimeloyl-[acp] methyl ester <=> Enoylpimeloyl-[acp] methyl ester + H2O (R10121, EC 4.2.1.59). Catalysed by 3-hydroxyacyl-[acyl-carrier-protein] dehydratase: fabZ.
9) Enoylpimeloyl-[acp] methyl ester => Pimeloyl-[acyl-carrier protein] methyl ester. Enoylpimeloyl-[acp] methyl ester + NADPH + H+ <=> Pimeloyl-[acyl-carrier protein] methyl ester + NADP+ (R10122, EC 1.3.1.10). Catalysed by enoyl-[acyl-carrier protein] reductase I: fabI, EI983_11595.
10) Pimeloyl-[acyl-carrier protein] methyl ester => Pimeloyl-[acyl-carrier protein]. Reaction R09725. No gene is listed for this step.

## Tetrahydrofolate biosynthesis, mediated by ribA and trpF, GTP => THF (module M00840, partly present)
1) GTP => 2,5-Diamino-6-(5-phospho-D-ribosylamino)pyrimidin-4(3H)-one. Reaction R00425 (ribA, ribB), as in step 1 of module M00125.
2) 2,5-Diamino-6-(5-phospho-D-ribosylamino)pyrimidin-4(3H)-one => Dihydroneopterin phosphate. Reaction R11072. No gene is listed for this step.
3) Dihydroneopterin phosphate => 7,8-Dihydroneopterin. Reaction R04621. No gene is listed for this step.
4) 7,8-Dihydroneopterin => 6-(Hydroxymethyl)-7,8-dihydropterin. 7,8-Dihydroneopterin <=> Glycolaldehyde + 6-(Hydroxymethyl)-7,8-dihydropterin (R03504, EC 4.1.2.25). Catalysed by 7,8-dihydroneopterin aldolase/epimerase/oxygenase: EI983_05325.
5) 6-(Hydroxymethyl)-7,8-dihydropterin => 6-Hydroxymethyl-7,8-dihydropterin diphosphate. ATP + 6-(Hydroxymethyl)-7,8-dihydropterin <=> AMP + 6-Hydroxymethyl-7,8-dihydropterin diphosphate (R03503, EC 2.7.6.3). Catalysed by 2-amino-4-hydroxy-6-hydroxymethyldihydropteridine diphosphokinase: folK (EI983_14510).
6) From the product of step 4: 6-(Hydroxymethyl)-7,8-dihydropterin => Dihydropteroate. 6-(Hydroxymethyl)-7,8-dihydropterin + 4-Aminobenzoate <=> Dihydropteroate + H2O (R03066, EC 2.5.1.15). Catalysed by dihydropteroate synthase: folP (EI983_05320).
7) From the product of step 5: 6-Hydroxymethyl-7,8-dihydropterin diphosphate => Dihydropteroate. 6-Hydroxymethyl-7,8-dihydropterin diphosphate + 4-Aminobenzoate <=> Diphosphate + Dihydropteroate (R03067, EC 2.5.1.15). Catalysed by dihydropteroate synthase: folP.
8) Dihydropteroate => Dihydrofolate. ATP + Dihydropteroate + L-Glutamate <=> ADP + Orthophosphate + Dihydrofolate (R02237, EC 6.3.2.12, 6.3.2.17). Catalysed by dihydrofolate synthase / folylpolyglutamate synthase: EI983_15500.
9) Dihydrofolate <=> Tetrahydrofolate. Tetrahydrofolate + NAD+ <=> Dihydrofolate + NADH + H+ (R00936, EC 1.5.1.3). Catalysed by dihydrofolate reductase: EI983_05915. Alternatively: Tetrahydrofolate + NADP+ <=> Dihydrofolate + NADPH + H+ (R00939, EC 1.5.1.3). Catalysed by dihydrofolate reductase: EI983_05915.

## De novo pyrimidine biosynthesis, glutamine (+ PRPP) => UMP (module M00051, partly present)
1) L-Glutamine => Carbamoyl phosphate. 2 ATP + L-Glutamine + HCO3- + H2O <=> 2 ADP + Orthophosphate + L-Glutamate + Carbamoyl phosphate (R00575, EC 6.3.5.5). Catalysed by carbamoyl-phosphate synthase large subunit: EI983_05010; carbamoyl-phosphate synthase small subunit: EI983_05260.
2) Carbamoyl phosphate => N-Carbamoyl-L-aspartate. Carbamoyl phosphate + L-Aspartate <=> Orthophosphate + N-Carbamoyl-L-aspartate (R01397, EC 2.1.3.2). Catalysed by aspartate carbamoyltransferase catalytic subunit: EI983_02330.
3) N-Carbamoyl-L-aspartate => (S)-Dihydroorotate. (S)-Dihydroorotate + H2O <=> N-Carbamoyl-L-aspartate (R01993, EC 3.5.2.3). Catalysed by dihydroorotase: EI983_02345, EI983_07120.
4) (S)-Dihydroorotate => Orotate. (S)-Dihydroorotate + Quinone <=> Orotate + Hydroquinone (R01868, EC 1.3.5.2). Catalysed by dihydroorotate dehydrogenase: EI983_06345.
5) Orotate + 5-Phospho-alpha-D-ribose 1-diphosphate => Orotidine 5'-phosphate. Orotidine 5'-phosphate + Diphosphate <=> Orotate + 5-Phospho-alpha-D-ribose 1-diphosphate (R01870, EC 2.4.2.10). Catalysed by orotate phosphoribosyltransferase: EI983_07110.
6) Orotidine 5'-phosphate => UMP. Orotidine 5'-phosphate <=> UMP + CO2 (R00965, EC 4.1.1.23). Catalysed by orotidine-5'-phosphate decarboxylase: EI983_01155.

## Ubiquinone biosynthesis, prokaryotes, chorismate (+ polyprenyl-PP) => ubiquinol (module M00117, partly present)
1) Chorismate <=> 4-Hydroxybenzoate. Reaction R01302. No gene is listed for this step.
2) 4-Hydroxybenzoate + all-trans-Polyprenyl diphosphate => 4-Hydroxy-3-polyprenylbenzoate. all-trans-Polyprenyl diphosphate + 4-Hydroxybenzoate <=> 4-Hydroxy-3-polyprenylbenzoate + Diphosphate (R05000, EC 2.5.1.39). Catalysed by 4-hydroxybenzoate polyprenyltransferase: EI983_02670.
3) 4-Hydroxy-3-polyprenylbenzoate => 2-Polyprenylphenol. Reaction R04985. No gene is listed for this step.
4) 2-Polyprenylphenol => 2-Polyprenyl-6-hydroxyphenol. Reaction R08768. No gene is listed for this step.
5) 2-Polyprenyl-6-hydroxyphenol => 2-Polyprenyl-6-methoxyphenol. 2-Polyprenyl-6-hydroxyphenol + S-Adenosyl-L-methionine <=> 2-Polyprenyl-6-methoxyphenol + S-Adenosyl-L-homocysteine (R08769, EC 2.1.1.222). Catalysed by 2-polyprenyl-6-hydroxyphenyl methylase / 3-demethylubiquinone-9 3-methyltransferase: ubiG (EI983_18310).
6) 2-Polyprenyl-6-methoxyphenol => 2-Methoxy-6-all-trans-polyprenyl-1,4-benzoquinol. 2-Polyprenyl-6-methoxyphenol + Oxygen <=> 2-Methoxy-6-all-trans-polyprenyl-1,4-benzoquinol + H2O (R12658, EC 1.14.13.-). Catalysed by 2-octaprenyl-6-methoxyphenol hydroxylase: EI983_05285, EI983_15250.
7) 2-Methoxy-6-all-trans-polyprenyl-1,4-benzoquinol => 5-Methoxy-2-methyl-3-(all-trans-polyprenyl)benzene-1,4-diol. S-Adenosyl-L-methionine + 2-Methoxy-6-all-trans-polyprenyl-1,4-benzoquinol <=> S-Adenosyl-L-homocysteine + 5-Methoxy-2-methyl-3-(all-trans-polyprenyl)benzene-1,4-diol (R09737, EC 2.1.1.201). Catalysed by demethylmenaquinone methyltransferase / 2-methoxy-6-polyprenyl-1,4-benzoquinol methylase: ubiE (EI983_19060).
8) 5-Methoxy-2-methyl-3-(all-trans-polyprenyl)benzene-1,4-diol => 3-Demethylubiquinol. Reaction R12067. No gene is listed for this step.
9) 3-Demethylubiquinol => Ubiquinol. S-Adenosyl-L-methionine + 3-Demethylubiquinol <=> S-Adenosyl-L-homocysteine + Ubiquinol (R12657, EC 2.1.1.64). Catalysed by 2-polyprenyl-6-hydroxyphenyl methylase / 3-demethylubiquinone-9 3-methyltransferase: ubiG.

## Pyridoxal phosphate biosynthesis, erythrose-4P => pyridoxal-P (module M00124, partly present)
1) D-Erythrose 4-phosphate <=> 4-Phospho-D-erythronate. Reaction R01825. No gene is listed for this step.
2) 4-Phospho-D-erythronate <=> 2-Oxo-3-hydroxy-4-phosphobutanoate. Reaction R04210. No gene is listed for this step.
3) 2-Oxo-3-hydroxy-4-phosphobutanoate <=> O-Phospho-4-hydroxy-L-threonine. O-Phospho-4-hydroxy-L-threonine + 2-Oxoglutarate <=> 2-Oxo-3-hydroxy-4-phosphobutanoate + L-Glutamate (R05085, EC 2.6.1.52). Catalysed by phosphoserine aminotransferase: EI983_17595.
4) O-Phospho-4-hydroxy-L-threonine => 2-Amino-3-oxo-4-phosphonooxybutyrate. O-Phospho-4-hydroxy-L-threonine + NAD+ <=> 2-Amino-3-oxo-4-phosphonooxybutyrate + NADH + H+ (R05681, EC 1.1.1.262). Catalysed by 4-hydroxythreonine-4-phosphate dehydrogenase: pdxA (EI983_08095).
5) 2-Amino-3-oxo-4-phosphonooxybutyrate => 3-Amino-2-oxopropyl phosphate. 2-Amino-3-oxo-4-phosphonooxybutyrate <=> 3-Amino-2-oxopropyl phosphate + CO2 (R07406, EC 1.1.1.262). Catalysed by 4-hydroxythreonine-4-phosphate dehydrogenase: pdxA.
6) 3-Amino-2-oxopropyl phosphate => Pyridoxine phosphate. 3-Amino-2-oxopropyl phosphate + 1-Deoxy-D-xylulose 5-phosphate <=> Pyridoxine phosphate + Orthophosphate + 2 H2O (R05838, EC 2.6.99.2). Catalysed by pyridoxine 5-phosphate synthase: EI983_14485.
7) Pyridoxine phosphate => Pyridoxal phosphate. Pyridoxine phosphate + Oxygen <=> Hydrogen peroxide + Pyridoxal phosphate (R00278, EC 1.4.3.5). Catalysed by pyridoxamine 5'-phosphate oxidase: pdxH (EI983_07390).

## Pantothenate biosynthesis, valine/L-aspartate => pantothenate (module M00119, partly present)
1) L-Valine <=> 3-Methyl-2-oxobutanoic acid. L-Valine + 2-Oxoglutarate <=> 3-Methyl-2-oxobutanoic acid + L-Glutamate (R01214, EC 2.6.1.42). Catalysed by branched-chain amino acid aminotransferase: EI983_03145, EI983_06010, EI983_17885, EI983_18420.
2) 3-Methyl-2-oxobutanoic acid => 2-Dehydropantoate. 5,10-Methylenetetrahydrofolate + 3-Methyl-2-oxobutanoic acid + H2O <=> Tetrahydrofolate + 2-Dehydropantoate (R01226, EC 2.1.2.11). Catalysed by 3-methyl-2-oxobutanoate hydroxymethyltransferase: panB (EI983_00845).
3) 2-Dehydropantoate => (R)-Pantoate. Reaction R02472. No gene is listed for this step.
4) New starting compound: L-Aspartate => beta-Alanine. Reaction R00489. No gene is listed for this step.
5) (R)-Pantoate + beta-Alanine => Pantothenate. ATP + (R)-Pantoate + beta-Alanine <=> AMP + Diphosphate + Pantothenate (R02473, EC 6.3.2.1). Catalysed by pantoate--beta-alanine ligase: EI983_00840.

## Further reactions
Uroporphyrinogen III => Precorrin 2. 2 S-Adenosyl-L-methionine + Uroporphyrinogen III <=> 2 S-Adenosyl-L-homocysteine + Precorrin 2 (R03194, EC 2.1.1.107). Catalysed by uroporphyrin-III C-methyltransferase: cobA (EI983_08750), cobA (EI983_10485).
Sirohydrochlorin => Cobalt-sirohydrochlorin. Sirohydrochlorin + Cobalt ion <=> Cobalt-sirohydrochlorin + 2 H+ (R05807, EC 4.99.1.3). Catalysed by sirohydrochlorin cobaltochelatase: EI983_08790.
Cobalt-precorrin 6 => Cobalt-dihydro-precorrin 6. Cobalt-precorrin 6 + NADH + H+ <=> Cobalt-dihydro-precorrin 6 + NAD+ (R05812, EC 1.3.1.106). Catalysed by precorrin-6A/cobalt-precorrin-6A reductase: EI983_10760.
Precorrin 6X => Precorrin 6Y. Precorrin 6Y + NADP+ <=> Precorrin 6X + NADPH + H+ (R05150, EC 1.3.1.54). Catalysed by precorrin-6A/cobalt-precorrin-6A reductase: EI983_10760.
Hydrogenobyrinate a,c diamide => Cob(II)yrinate a,c diamide. Hydrogenobyrinate a,c diamide + Cobalt ion + ATP + H2O <=> Cob(II)yrinate a,c diamide + Orthophosphate + ADP + H+ (R05227, EC 6.6.1.2). Catalysed by cobaltochelatase CobN: EI983_14645; cobaltochelatase CobS: cobS (EI983_06590); cobaltochelatase CobT: cobT (EI983_06585).
4-Amino-5-hydroxymethyl-2-methylpyrimidine diphosphate + 2-(2-Carboxy-4-methylthiazol-5-yl)ethyl phosphate => Thiamin monophosphate. 4-Amino-5-hydroxymethyl-2-methylpyrimidine diphosphate + 2-(2-Carboxy-4-methylthiazol-5-yl)ethyl phosphate <=> Thiamin monophosphate + Diphosphate + CO2 (R10712, EC 2.5.1.3). Catalysed by thiamine-phosphate pyrophosphorylase: EI983_09680.
Demethylmenaquinol => Menaquinol. Demethylmenaquinol + S-Adenosyl-L-methionine <=> Menaquinol + S-Adenosyl-L-homocysteine (R09736, EC 2.1.1.163). Catalysed by demethylmenaquinone methyltransferase / 2-methoxy-6-polyprenyl-1,4-benzoquinol methylase: ubiE.
Coproporphyrin III => Fe-coproporphyrin III. Fe-coproporphyrin III + 2 H+ <=> Coproporphyrin III + Fe2+ (R11329, EC 4.99.1.9). Catalysed by protoporphyrin/coproporphyrin ferrochelatase: EI983_18340.
L-Formylkynurenine => L-Kynurenine. L-Formylkynurenine + H2O <=> Formate + L-Kynurenine (R01959, EC 3.5.1.9). Catalysed by arylformamidase: EI983_17205.
3-Hydroxy-L-kynurenine => 3-Hydroxyanthranilate. 3-Hydroxy-L-kynurenine + H2O <=> 3-Hydroxyanthranilate + L-Alanine (R02668, EC 3.7.1.3). Catalysed by kynureninase: kynU (EI983_12335).
Nicotinate D-ribonucleotide => Deamino-NAD+. ATP + Nicotinate D-ribonucleotide <=> Diphosphate + Deamino-NAD+ (R03005, EC 2.7.7.18). Catalysed by nicotinate-nucleotide adenylyltransferase: EI983_13530.
Deamino-NAD+ => NAD+. ATP + Deamino-NAD+ + Ammonia <=> AMP + Diphosphate + NAD+ (R00189, EC 6.3.1.5). Catalysed by NAD+ synthase: EI983_13660.
Glycine => Iminoglycine. Glycine + Oxygen <=> Iminoglycine + Hydrogen peroxide (R07463, EC 1.4.3.19). Catalysed by glycine oxidase: EI983_15850.
Glycine => 5-Aminolevulinate. Succinyl-CoA + Glycine <=> 5-Aminolevulinate + CoA + CO2 (R00830, EC 2.3.1.37). Catalysed by 5-aminolevulinate synthase: hemA (EI983_05490), hemA (EI983_08800), hemA (EI983_10350).
D-Glucose 1-phosphate => UDP-glucose. UTP + D-Glucose 1-phosphate <=> Diphosphate + UDP-glucose (R00289, EC 2.7.7.9). Catalysed by UTP--glucose-1-phosphate uridylyltransferase: EI983_18185.
UDP-glucose => UDP-glucuronate. UDP-glucose + H2O + 2 NAD+ <=> UDP-glucuronate + 2 NADH + 2 H+ (R00286, EC 1.1.1.22). Catalysed by UDPglucose 6-dehydrogenase: EI983_01945.
Thiamine => Thiamin diphosphate. ATP + Thiamine <=> AMP + Thiamin diphosphate (R00619, EC 2.7.6.2). Catalysed by thiamine pyrophosphokinase: EI983_01545.
3-Aminopropanal => beta-Alanine. 3-Aminopropanal + NAD+ + H2O <=> beta-Alanine + NADH + H+ (R00904, EC 1.2.1.3). Catalysed by aldehyde dehydrogenase (NAD+): EI983_11215, EI983_15095, EI983_16560.
Siroheme => 12,18-Didecarboxysiroheme. Siroheme <=> 12,18-Didecarboxysiroheme + 2 CO2 (R12000, EC 4.1.1.111). Catalysed by siroheme decarboxylase: EI983_08765, EI983_08770, EI983_08775.
Chorismate => 4-Amino-4-deoxychorismate. Chorismate + L-Glutamine <=> 4-Amino-4-deoxychorismate + L-Glutamate (R01716, EC 2.6.1.85). Catalysed by para-aminobenzoate synthetase component I: EI983_05015.
Phylloquinone => Phylloquinol. Phylloquinone + NADH + H+ <=> Phylloquinol + NAD+ (R03816, EC 1.6.5.2). Catalysed by NAD(P)H dehydrogenase (quinone): EI983_06360; NAD(P)H dehydrogenase (quinone): EI983_15695.
Heme => Heme O. Heme + H2O + trans,trans-Farnesyl diphosphate <=> Heme O + Diphosphate (R07411, EC 2.5.1.141). Catalysed by heme o synthase: EI983_04370.
Heme O => Heme A. Heme O + H2O + 2 Acceptor <=> Heme A + 2 Reduced acceptor (R07412, EC 1.17.99.9). Catalysed by heme a synthase: EI983_09670.
GTP => 7,8-Dihydroneopterin 3'-triphosphate. GTP + H2O <=> 7,8-Dihydroneopterin 3'-triphosphate + Formate (R00424, EC 3.5.4.16). Catalysed by GTP cyclohydrolase IB: EI983_05200.
4-Methyl-5-(2-phosphooxyethyl)thiazole + 4-Amino-5-hydroxymethyl-2-methylpyrimidine diphosphate => Thiamin monophosphate. 4-Amino-5-hydroxymethyl-2-methylpyrimidine diphosphate + 4-Methyl-5-(2-phosphooxyethyl)thiazole <=> Diphosphate + Thiamin monophosphate (R03223, EC 2.5.1.3). Catalysed by thiamine-phosphate pyrophosphorylase: EI983_09680.
Menaquinone => Menaquinol. Menaquinone + H+ + NADH <=> Menaquinol + NAD+ (R02964, EC 1.6.5.2). Catalysed by NAD(P)H dehydrogenase (quinone): EI983_06360; NAD(P)H dehydrogenase (quinone): EI983_15695.
NAD+ => NADP+. ATP + NAD+ <=> ADP + NADP+ (R00104, EC 2.7.1.23). Catalysed by NAD+ kinase: EI983_13110.
Dihydrofolate <=> Folate. Dihydrofolate + NAD+ <=> Folate + NADH + H+ (R02235, EC 1.5.1.3). Catalysed by dihydrofolate reductase: EI983_05915.
Folate => Tetrahydrofolate. Tetrahydrofolate + 2 NAD+ <=> Folate + 2 NADH + 2 H+ (R00937, EC 1.5.1.3). Catalysed by dihydrofolate reductase: EI983_05915.
Tetrahydrofolate <=> THF-L-glutamate. ATP + Tetrahydrofolate + L-Glutamate <=> ADP + Orthophosphate + THF-L-glutamate (R00942, EC 6.3.2.17). Catalysed by dihydrofolate synthase / folylpolyglutamate synthase: EI983_15500.
Folate => Tetrahydrofolate. Tetrahydrofolate + 2 NADP+ <=> Folate + 2 NADPH + 2 H+ (R00940, EC 1.5.1.3). Catalysed by dihydrofolate reductase: EI983_05915.
Dihydrofolate <=> Folate. Dihydrofolate + NADP+ <=> Folate + NADPH + H+ (R02236, EC 1.5.1.3). Catalysed by dihydrofolate reductase: EI983_05915.
UDP-glucuronate <=> UDP-D-galacturonate (R01385, EC 5.1.3.6). Catalysed by UDP-glucuronate 4-epimerase: EI983_04075.
Enzyme N6-(dihydrolipoyl)lysine <=> Enzyme N6-(lipoyl)lysine. Enzyme N6-(dihydrolipoyl)lysine + NAD+ <=> Enzyme N6-(lipoyl)lysine + NADH + H+ (R07618, EC 1.8.1.4). Catalysed by dihydrolipoyl dehydrogenase: lpdA (EI983_02850), lpdA (EI983_10680).
L-Methionine => S-Adenosyl-L-methionine. Orthophosphate + Diphosphate + S-Adenosyl-L-methionine <=> ATP + L-Methionine + H2O (R00177, EC 2.5.1.6). Catalysed by S-adenosylmethionine synthetase: EI983_11530.
Nicotinamide => Nicotinate. Nicotinamide + H2O <=> Nicotinate + Ammonia (R01268, EC 3.5.1.19). Catalysed by nicotinamidase/pyrazinamidase: EI983_00915.
Nicotinate => Nicotinate D-ribonucleotide. Nicotinate D-ribonucleotide + Diphosphate + ADP + Orthophosphate <=> Nicotinate + 5-Phospho-alpha-D-ribose 1-diphosphate + ATP + H2O + H+ (R01724, EC 6.3.4.21). Catalysed by nicotinate phosphoribosyltransferase: pncB (EI983_00925).
Cob(I)alamin => Cobamide coenzyme. ATP + Cob(I)alamin <=> Triphosphate + Cobamide coenzyme (R01492, EC 2.5.1.17). Catalysed by cob(I)alamin adenosyltransferase: EI983_13985; cob(I)alamin adenosyltransferase: cobO.
L-Cysteine => [Enzyme]-S-sulfanylcysteine. [Enzyme]-cysteine + L-Cysteine <=> [Enzyme]-S-sulfanylcysteine + L-Alanine (R07460, EC 2.8.1.7). Catalysed by cysteine desulfurase: EI983_09270.
Reduced FMN => Dimethylbenzimidazole. Reduced FMN + Oxygen <=> Dimethylbenzimidazole + D-Erythrose 4-phosphate + H2O (R09083, EC 1.13.11.79). Catalysed by 5,6-dimethylbenzimidazole synthase: bluB (EI983_15655).
7,8-Dihydrobiopterin => Tetrahydrobiopterin. Tetrahydrobiopterin + NADP+ <=> 7,8-Dihydrobiopterin + NADPH + H+ (R11765, EC 1.5.1.3). Catalysed by dihydrofolate reductase: EI983_05915.
THF-polyglutamate <=> THF-polyglutamate. ATP + THF-polyglutamate(n) + L-Glutamate <=> ADP + Orthophosphate + THF-polyglutamate(n+1) (R04241, EC 6.3.2.17). Catalysed by dihydrofolate synthase / folylpolyglutamate synthase: EI983_15500.

## Modules complete in this genome
Adenine ribonucleotide biosynthesis, IMP => ADP,ATP (M00049)
Pyrimidine ribonucleotide biosynthesis, UMP => UDP/UTP,CDP/CTP (M00052)
C1-unit interconversion, prokaryotes (M00140)
Glutathione biosynthesis, glutamate => glutathione (M00118)
Coenzyme A biosynthesis, pantothenate => CoA (M00120)
Cobalamin biosynthesis, cobyrinate a,c-diamide => cobalamin (M00122)
Lipoic acid biosynthesis, plants and bacteria, octanoyl-ACP => dihydrolipoyl-E2/H (M00881)
Molybdenum cofactor biosynthesis, GTP => molybdenum cofactor (M00880)
